iJN1411final (janisshin/fitPerturbData): Cofactor and Prosthetic Group Biosynthesis  Vitamin B6 Metabolism
Organism: Pseudomonas putida KT2440
10 reactions and 9 genes.

- D Erythrose 4 phosphate + H2O + NAD+ ⇌ 4 Phospho D erythronate + 2 H + Nicotinamide adenine dinucleotide reduced in the cytosol. Erythrose 4 phosphate dehydrogenase (EC 1.2.1.72), encoded by PP_4964.
- 4 Phospho D erythronate + NAD+ ⇌ H + Nicotinamide adenine dinucleotide reduced + 2 Oxo 3 hydroxy 4 phosphobutanoate in the cytosol. Erythronate 4 phosphate 4per dehydrogenase (EC 1.1.1.290), encoded by PP_2117.
- L Glutamate + 2 Oxo 3 hydroxy 4 phosphobutanoate ⇌ 2 Oxoglutarate + O Phospho 4 hydroxy L threonine in the cytosol. O Phospho 4 hydroxy L threonine2 oxoglutarate aminotransferase (EC 2.6.1.52), encoded by PP_1768.
- H2O + O Phospho 4 hydroxy L threonine → 4 Hydroxy L threonine + Phosphate in the cytosol. 4 Hydroxy L threonine synthase (EC 4.2.3, 4.2.3.1), encoded by PP_1471 or PP_0662.
- 1 deoxy D xylulose 5 phosphate + NAD+ + O Phospho 4 hydroxy L threonine → CO2 + H + 2 H2O + Nicotinamide adenine dinucleotide reduced + Pyridoxine 5 phosphate + Phosphate in the cytosol. Pyridoxine 5 phosphate synthase, encoded by PP_0402 and PP_1436.
- O2 + Pyridoxine 5 phosphate → Hydrogen peroxide + Pyridoxal 5 phosphate in the cytosol. pyridoxine 5 phosphate oxidase (EC 1.4.3.5), encoded by PP_1129.
- ATP + Pyridoxamine → ADP + H + Pyridoxamine 5 phosphate in the cytosol. pyridoxamine kinase (EC 2.7.1.35), encoded by PP_5357.
- H2O + O2 + Pyridoxamine 5 phosphate → Hydrogen peroxide + Ammonium + Pyridoxal 5 phosphate in the cytosol. pyridoxamine 5 phosphate oxidase (EC 1.4.3.5), encoded by PP_1129.
- ATP + Pyridoxal → ADP + H + Pyridoxal 5 phosphate in the cytosol. pyridoxal kinase (EC 2.7.1.35), encoded by PP_5357.
- ATP + Pyridoxine → ADP + H + Pyridoxine 5 phosphate in the cytosol. pyridoxine kinase (EC 2.7.1.35), encoded by PP_5357.

Genes: PP_1471, PP_0662, PP_4964, PP_1768, PP_1129, PP_0402, PP_1436, PP_2117, PP_5357